Chlorocyclohexane and chlorobenzene degradation - Variovorax paradoxus EPS
KEGG pathway vpe00361
Organism: Variovorax paradoxus EPS (Prokaryotes > Bacteria > Betaproteobacteria > Variovorax)
Derived from the reference map by orthology, which does not show that the pathway is active here.
Class: Metabolism > Xenobiotics biodegradation and metabolism

Reactions
  Chloranil => Tetrachlorohydroquinone. Tetrachlorohydroquinone + NAD+ <=> Chloranil + NADH + H+ (R11585, EC 1.1.1.404). Catalysed by tetrachlorobenzoquinone reductase: Varpa_3582.
  2-Chloromaleylacetate => 2-Maleylacetate. 2-Chloromaleylacetate + NADH <=> 2-Maleylacetate + NAD+ + Cl- (R05355, EC 1.3.1.32). Catalysed by maleylacetate reductase: Varpa_5097.
  1,3,4,6-Tetrachloro-1,4-cyclohexadiene => 2,4,5-Trichloro-2,5-cyclohexadiene-1-ol. 1,3,4,6-Tetrachloro-1,4-cyclohexadiene + H2O <=> 2,4,5-Trichloro-2,5-cyclohexadiene-1-ol + Hydrochloric acid (R05369, EC 3.8.1.5). Catalysed by haloalkane dehalogenase: Varpa_2946.
  2,4,5-Trichloro-2,5-cyclohexadiene-1-ol => 2,5-Dichloro-2,5-cyclohexadiene-1,4-diol. 2,4,5-Trichloro-2,5-cyclohexadiene-1-ol + H2O <=> 2,5-Dichloro-2,5-cyclohexadiene-1,4-diol + Hydrochloric acid (R05370, EC 3.8.1.5). Catalysed by haloalkane dehalogenase: Varpa_2946.
  Benzene-1,2,4-triol => 2-Maleylacetate. Benzene-1,2,4-triol + Oxygen <=> 2-Maleylacetate (R03891, EC 1.13.11.37). Catalysed by hydroxyquinol 1,2-dioxygenase: Varpa_5342, Varpa_5077.
  2,5-Dichloro-carboxymethylenebut-2-en-4-olide => 2,5-Dichloro-4-oxohex-2-enedioate. 2,5-Dichloro-carboxymethylenebut-2-en-4-olide + H2O <=> 2,5-Dichloro-4-oxohex-2-enedioate (R06835, EC 3.1.1.45). Catalysed by carboxymethylenebutenolidase: Varpa_4901, Varpa_5610, Varpa_1695, Varpa_2588.
  2,5-Dichloro-4-oxohex-2-enedioate => 2-Chloro-3-oxoadipate. 2,5-Dichloro-4-oxohex-2-enedioate + 2 NADH + 2 H+ <=> 2-Chloro-3-oxoadipate + Hydrochloric acid + 2 NAD+ (R06848, EC 1.3.1.32). Catalysed by maleylacetate reductase: Varpa_5097.
  Chloroacetic acid => Glycolate. Chloroacetic acid + H2O <=> Glycolate + Hydrochloric acid (R05287, EC 3.8.1.2, 3.8.1.3). Catalysed by 2-haloacid dehalogenase: Varpa_0608, Varpa_4281, Varpa_2205, Varpa_0622; haloacetate dehalogenase: Varpa_1962.
  cis-2-Chloro-4-carboxymethylenebut-2-en-1,4-olide => 2-Chloromaleylacetate. cis-2-Chloro-4-carboxymethylenebut-2-en-1,4-olide + H2O <=> 2-Chloromaleylacetate (R05511, EC 3.1.1.45). Catalysed by carboxymethylenebutenolidase: Varpa_4901, Varpa_5610, Varpa_1695, Varpa_2588.
  trans-4-Carboxymethylenebut-2-en-4-olide => 2-Maleylacetate. trans-4-Carboxymethylenebut-2-en-4-olide + H2O <=> 2-Maleylacetate (R06838, EC 3.1.1.45). Catalysed by carboxymethylenebutenolidase: Varpa_4901, Varpa_5610, Varpa_1695, Varpa_2588.
  cis-4-Carboxymethylenebut-2-en-4-olide => 2-Maleylacetate. cis-4-Carboxymethylenebut-2-en-4-olide + H2O <=> 2-Maleylacetate (R03893, EC 3.1.1.45). Catalysed by carboxymethylenebutenolidase: Varpa_4901, Varpa_5610, Varpa_1695, Varpa_2588.
  Protoanemonin => cis-Acetylacrylate. Protoanemonin + H2O <=> cis-Acetylacrylate (R05510, EC 3.1.1.45). Catalysed by carboxymethylenebutenolidase: Varpa_4901, Varpa_5610, Varpa_1695, Varpa_2588.
  beta-1,2,3,4,5,6-Hexachlorocyclohexane => beta-2,3,4,5,6-Pentachlorocyclohexanol. beta-1,2,3,4,5,6-Hexachlorocyclohexane + H2O <=> beta-2,3,4,5,6-Pentachlorocyclohexanol + Hydrochloric acid (R07669, EC 3.8.1.5). Catalysed by haloalkane dehalogenase: Varpa_2946.
  beta-2,3,4,5,6-Pentachlorocyclohexanol => beta-2,3,5,6-Tetrachloro-1,4-cyclohexanediol. beta-2,3,4,5,6-Pentachlorocyclohexanol + H2O <=> beta-2,3,5,6-Tetrachloro-1,4-cyclohexanediol + Hydrochloric acid (R07670, EC 3.8.1.5). Catalysed by haloalkane dehalogenase: Varpa_2946.
  2,3,5-Trichlorodienelactone => 2,3,5-Trichloromaleylacetate. 2,3,5-Trichlorodienelactone + H2O <=> 2,3,5-Trichloromaleylacetate (R09136, EC 3.1.1.45). Catalysed by carboxymethylenebutenolidase: Varpa_4901, Varpa_5610, Varpa_1695, Varpa_2588.
  2,3,5-Trichloromaleylacetate => 2,4-Dichloro-3-oxoadipate. 2,3,5-Trichloromaleylacetate + 2 NADH + 2 H+ <=> 2,4-Dichloro-3-oxoadipate + 2 NAD+ + Hydrochloric acid (R09137, EC 1.3.1.32). Catalysed by maleylacetate reductase: Varpa_5097.
  2,3,5-Trichloromaleylacetate => 2,4-Dichloro-3-oxoadipate. 2,3,5-Trichloromaleylacetate + 2 NADPH + 2 H+ <=> 2,4-Dichloro-3-oxoadipate + 2 NADP+ + Hydrochloric acid (R09138, EC 1.3.1.32). Catalysed by maleylacetate reductase: Varpa_5097.
